Plant polysaccharide degradation in Streptococcus pneumoniae SP23 BS72
Subsystem of AGORA2 Streptococcus pneumoniae SP23 BS72, a genome-scale metabolic model of Streptococcus pneumoniae SP23 BS72, version 2.01. It holds 8 reactions and 1 gene.

reaction | equation | compartment | EC | gene rule | PMID
GALS3: a-galactosidase (melibiose) | H2O + Melibiose -> D-Galactose + D-glucose | cytosol | 3.2.1.22 | CGSSP23BS72_RS23585 | -
STYSGH: a-galactosidase (stachyose) | H2O + Stachyose <-> D-Galactose + Raffinose | cytosol | 3.2.1.22 | CGSSP23BS72_RS23585 | -
RAFGH: Raffinose galactohydrolase | H2O + Raffinose -> D-Galactose + Sucrose | cytosol | 3.2.1.22 | CGSSP23BS72_RS23585 | -
SUCR: sucrose hydrolyzing enzyme | H2O + Sucrose -> D-Fructose + D-glucose | cytosol | 3.2.1.26 | - | -
INULINASE: Inulin degradation by beta-2->1-fructanase | 29 H2O + Chicory inulin -> 29 D-Fructose + D-glucose | cytosol | - | - | -
KESTOASEe: Beta-2-1 fructan degradation, extracellular | 2 H2O + Kestose (2 fru, 1 glc inulin-type fructo-oligosaccharide) -> 2 D-Fructose + D-glucose | extracellular space | 3.2.1.65 | - | -
KESTOPTASEe: Beta-2-1 fructan degradation, extracellular | 4 H2O + Kestopentaose (4 fru, 1 glc inulin-type fructo-oligosaccharide) -> 4 D-Fructose + D-glucose | extracellular space | 3.2.1.65 | - | -
KESTOTTRASEe: Beta-2-1 fructan degradation, extracellular | 3 H2O + Kestotetraose (3 fru, 1 glc inulin-type fructo-oligosaccharide) -> 3 D-Fructose + D-glucose | extracellular space | 3.2.1.65 | - | -